Latilactobacillus_sakei_ELA214064_testmultiplegenomes (TheMEMOLab/SalmonMicrobialGenomeAtlas_SMGA): Glycerophospholipid metabolism
Organism: Latilactobacillus sakei
103 reactions and 18 genes.

reaction | equation | compartment | EC | gene rule | PMID
1,3-propanediol dehydrogenase, reversible | 3-Hydroxypropanal + H+ + NADH <-> Propane-1,3-diol + NAD+ | cytosol | - | Latilactobacillus_sakei_ELA214064__testmultiplegenomes.RAST.CDS.815 | -
diacylglycerol kinase (n-C12:0) | 1,2-Diacyl-sn-glycerol (didodecanoyl, n-C12:0) + ATP -> ADP + H+ + 1,2-didodecanoyl-sn-glycerol 3-phosphate | cytosol | - | Latilactobacillus_sakei_ELA214064__testmultiplegenomes.RAST.CDS.1705 | -
CDP-diacylglycerol synthetase (n-C12:0) | CTP + H+ + 1,2-didodecanoyl-sn-glycerol 3-phosphate -> CDP-1,2-didodecanoylglycerol + Diphosphate | cytosol | 2.7.7.41 | Latilactobacillus_sakei_ELA214064__testmultiplegenomes.RAST.CDS.359 | -
Phosphatidylglycerol synthase (n-C12:0) | CDP-1,2-didodecanoylglycerol + Glycerol 3-phosphate -> CMP + H+ + Phosphatidylglycerophosphate (didodecanoyl, n-C12:0) | cytosol | 2.7.8.5 | Latilactobacillus_sakei_ELA214064__testmultiplegenomes.RAST.CDS.1586 | -
diacylglycerol kinase (n-C14:0) | 1,2-Diacyl-sn-glycerol (ditetradecanoyl, n-C14:0) + ATP -> ADP + H+ + 1,2-ditetradecanoyl-sn-glycerol 3-phosphate | cytosol | - | Latilactobacillus_sakei_ELA214064__testmultiplegenomes.RAST.CDS.1705 | -
CDP-diacylglycerol synthetase (n-C14:0) | CTP + H+ + 1,2-ditetradecanoyl-sn-glycerol 3-phosphate -> CDP-1,2-ditetradecanoylglycerol + Diphosphate | cytosol | 2.7.7.41 | Latilactobacillus_sakei_ELA214064__testmultiplegenomes.RAST.CDS.359 | -
Phosphatidylglycerol synthase (n-C14:0) | CDP-1,2-ditetradecanoylglycerol + Glycerol 3-phosphate -> CMP + H+ + Phosphatidylglycerophosphate (ditetradecanoyl, n-C14:0) | cytosol | - | Latilactobacillus_sakei_ELA214064__testmultiplegenomes.RAST.CDS.1586 | -
diacylglycerol kinase (n-C14:1) | 1,2-Diacyl-sn-glycerol (ditetradec-7-enoyl, n-C14:1) + ATP -> ADP + H+ + 1,2-ditetradec-7-enoyl-sn-glycerol 3-phosphate | cytosol | - | Latilactobacillus_sakei_ELA214064__testmultiplegenomes.RAST.CDS.1705 | -
CDP-diacylglycerol synthetase (n-C14:1) | CTP + H+ + 1,2-ditetradec-7-enoyl-sn-glycerol 3-phosphate -> CDP-1,2-ditetradec-7-enoylglycerol + Diphosphate | cytosol | 2.7.7.41 | Latilactobacillus_sakei_ELA214064__testmultiplegenomes.RAST.CDS.359 | -
Phosphatidylglycerol synthase (n-C14:1) | CDP-1,2-ditetradec-7-enoylglycerol + Glycerol 3-phosphate -> CMP + H+ + Phosphatidylglycerophosphate (ditetradec-7-enoyl, n-C14:1) | cytosol | - | Latilactobacillus_sakei_ELA214064__testmultiplegenomes.RAST.CDS.1586 | -
diacylglycerol kinase (n-C16:0) | 1,2-Diacyl-sn-glycerol (dihexadecanoyl, n-C16:0) + ATP -> ADP + H+ + 1,2-dihexadecanoyl-sn-glycerol 3-phosphate | cytosol | 2.7.1.107 | Latilactobacillus_sakei_ELA214064__testmultiplegenomes.RAST.CDS.1705 | -
CDP-diacylglycerol synthetase (n-C16:0) | CTP + H+ + 1,2-dihexadecanoyl-sn-glycerol 3-phosphate -> CDP-1,2-dihexadecanoylglycerol + Diphosphate | cytosol | 2.7.7.41 | Latilactobacillus_sakei_ELA214064__testmultiplegenomes.RAST.CDS.359 | -
Phosphatidylglycerol synthase (n-C16:0) | CDP-1,2-dihexadecanoylglycerol + Glycerol 3-phosphate -> CMP + H+ + Phosphatidylglycerophosphate (dihexadecanoyl, n-C16:0) | cytosol | 2.7.8.5 | Latilactobacillus_sakei_ELA214064__testmultiplegenomes.RAST.CDS.1586 | -
diacylglycerol kinase (n-C16:1) | 1,2-Diacyl-sn-glycerol (dihexadec-9-enoyl, n-C16:1) + ATP -> ADP + H+ + 1,2-dihexadec-9-enoyl-sn-glycerol 3-phosphate | cytosol | - | Latilactobacillus_sakei_ELA214064__testmultiplegenomes.RAST.CDS.1705 | -
CDP-diacylglycerol synthetase (n-C16:1) | CTP + H+ + 1,2-dihexadec-9-enoyl-sn-glycerol 3-phosphate -> CDP-1,2-dihexadec-9-enoylglycerol + Diphosphate | cytosol | 2.7.7.41 | Latilactobacillus_sakei_ELA214064__testmultiplegenomes.RAST.CDS.359 | -
Phosphatidylglycerol synthase (n-C16:1) | CDP-1,2-dihexadec-9-enoylglycerol + Glycerol 3-phosphate -> CMP + H+ + Phosphatidylglycerophosphate (dihexadec-9-enoyl, n-C16:1) | cytosol | 2.7.8.5 | Latilactobacillus_sakei_ELA214064__testmultiplegenomes.RAST.CDS.1586 | -
diacylglycerol kinase (n-C18:0) | 1,2-Diacyl-sn-glycerol (dioctadecanoyl, n-C18:0) + ATP -> ADP + H+ + 1,2-dioctadecanoyl-sn-glycerol 3-phosphate | cytosol | - | Latilactobacillus_sakei_ELA214064__testmultiplegenomes.RAST.CDS.1705 | -
CDP-diacylglycerol synthetase (n-C18:0) | CTP + H+ + 1,2-dioctadecanoyl-sn-glycerol 3-phosphate -> CDP-1,2-dioctadecanoylglycerol + Diphosphate | cytosol | 2.7.7.41 | Latilactobacillus_sakei_ELA214064__testmultiplegenomes.RAST.CDS.359 | -
Phosphatidylglycerol synthase (n-C18:0) | CDP-1,2-dioctadecanoylglycerol + Glycerol 3-phosphate -> CMP + H+ + Phosphatidylglycerophosphate (dioctadecanoyl, n-C18:0) | cytosol | 2.7.8.5 | Latilactobacillus_sakei_ELA214064__testmultiplegenomes.RAST.CDS.1586 | -
phosphatidylglycerol phosphate phosphatase (n-C18:0) | H2O + Phosphatidylglycerophosphate (dioctadecanoyl, n-C18:0) -> Phosphatidylglycerol (dioctadecanoyl, n-C18:0) + phosphate | cytosol | 3.1.3.27 | - | -
stearoyl-cardiolipin synthase | 2 Phosphatidylglycerol (dioctadecanoyl, n-C18:0) <-> cardiolipin (tetraoctadecanoyl, n-C18:0) + Glycerol | cytosol | - | - | -
Glycerol Kinase | ATP + Glycerol -> ADP + Glycerol 3-phosphate + H+ | cytosol | 2.7.1.30 | Latilactobacillus_sakei_ELA214064__testmultiplegenomes.RAST.CDS.983 | -
glycerol-3-phosphate acyltransferase (C12:0) | Dodecanoyl-ACP (n-C12:0ACP) + Glycerol 3-phosphate -> 1-acyl-sn-glycerol 3-phosphate(2-) + acyl carrier protein | cytosol | 2.3.1.15 | Latilactobacillus_sakei_ELA214064__testmultiplegenomes.RAST.CDS.1816 or Latilactobacillus_sakei_ELA214064__testmultiplegenomes.RAST.CDS.930 | -
Lysophospholipase L1 (2-acylglycerophosphotidate, n-C12:0) | 1-acyl-sn-glycerol 3-phosphate(2-) + H2O -> laurate + Glycerol 3-phosphate + H+ | cytosol | - | Latilactobacillus_sakei_ELA214064__testmultiplegenomes.RAST.CDS.193 | -
glycerol-3-phosphate acyltransferase (C14:1) | Glycerol 3-phosphate + cis-tetradec-7-enoyl-[acyl-carrier protein] (n-C14:1) -> 1-tetradec-7-enoyl-sn-glycerol 3-phosphate + acyl carrier protein | cytosol | 2.3.1.15 | Latilactobacillus_sakei_ELA214064__testmultiplegenomes.RAST.CDS.1816 or Latilactobacillus_sakei_ELA214064__testmultiplegenomes.RAST.CDS.930 | -
Lysophospholipase L1 (2-acylglycerophosphotidate, n-C14:1) | 1-tetradec-7-enoyl-sn-glycerol 3-phosphate + H2O -> Glycerol 3-phosphate + H+ + tetradecenoate (n-C14:1) | cytosol | - | Latilactobacillus_sakei_ELA214064__testmultiplegenomes.RAST.CDS.193 | -
glycerol-3-phosphate acyltransferase (C16:0) | Glycerol 3-phosphate + Palmitoyl-ACP (n-C16:0ACP) -> 1-hexadecanoyl-sn-glycerol 3-phosphate + acyl carrier protein | cytosol | 2.3.1.15 | Latilactobacillus_sakei_ELA214064__testmultiplegenomes.RAST.CDS.1816 or Latilactobacillus_sakei_ELA214064__testmultiplegenomes.RAST.CDS.930 | -
Lysophospholipase L1 (2-acylglycerophosphotidate, n-C16:0) | 1-hexadecanoyl-sn-glycerol 3-phosphate + H2O -> Glycerol 3-phosphate + H+ + Hexadecanoate (n-C16:0) | cytosol | - | Latilactobacillus_sakei_ELA214064__testmultiplegenomes.RAST.CDS.193 | -
glycerol-3-phosphate cytidylyltransferase | CTP + Glycerol 3-phosphate + H+ -> CDPglycerol + Diphosphate | cytosol | 2.7.7.39 | Latilactobacillus_sakei_ELA214064__testmultiplegenomes.RAST.CDS.38 | -
Glycerol-3-Phosphate Dehydrogenase (NAD) | Glycerol 3-phosphate + NAD+ <-> Dihydroxyacetone phosphate + H+ + NADH | cytosol | 1.1.1.8, 1.1.1.94 | Latilactobacillus_sakei_ELA214064__testmultiplegenomes.RAST.CDS.1616 | -
glycerol-3-phosphate dehydrogenase (NADP) | Glycerol 3-phosphate + NADP+ -> Dihydroxyacetone phosphate + H+ + NADPH | cytosol | 1.1.1.94 | Latilactobacillus_sakei_ELA214064__testmultiplegenomes.RAST.CDS.1616 | -
glycerol-3-phosphate dehydrogenase (ubiquinone-8) | Glycerol 3-phosphate + Ubiquinone-8 -> Dihydroxyacetone phosphate + Ubiquinol-8 | cytosol | - | Latilactobacillus_sakei_ELA214064__testmultiplegenomes.RAST.CDS.982 | -
glycerol-3-phosphate dehydrogenase (menaquinone-8) | Glycerol 3-phosphate + Menaquinone 8 -> Dihydroxyacetone phosphate + Menaquinol 8 | cytosol | - | Latilactobacillus_sakei_ELA214064__testmultiplegenomes.RAST.CDS.982 | -
glycerol-3-phosphate dehydrogenase (demethylmenaquinone-8) | 2-Demethylmenaquinone 8 + Glycerol 3-phosphate -> 2-Demethylmenaquinol 8 + Dihydroxyacetone phosphate | cytosol | 1.1.99.5 | Latilactobacillus_sakei_ELA214064__testmultiplegenomes.RAST.CDS.982 | -
glycerol 3 phosphate dehydrogenase FAD | FAD + Glycerol 3-phosphate -> Dihydroxyacetone phosphate + FADH2 | cytosol | - | Latilactobacillus_sakei_ELA214064__testmultiplegenomes.RAST.CDS.982 | -
Phosphatidylglycerol synthase (n-C18:1) | CDP-1,2-dioctadec-11-enoylglycerol + Glycerol 3-phosphate -> CMP + H+ + Phosphatidylglycerophosphate (dioctadec-11-enoyl, n-C18:1) | cytosol | 2.7.8.5 | Latilactobacillus_sakei_ELA214064__testmultiplegenomes.RAST.CDS.1586 | -
anteisopentadecanoyl-CDPdiacylglycerolsn-glycerol-3-phosphate 3-phosphatidyltransferase | CDP-1,2-dianteisopentadecanoylglycerol (12-methyl-tetradecanoyl, anteiso-C15) + Glycerol 3-phosphate -> CMP + H+ + Phosphatidylglycerophosphate (12-methyl-tetradecanoyl, anteiso-C15) | cytosol | - | Latilactobacillus_sakei_ELA214064__testmultiplegenomes.RAST.CDS.1586 | -
anteisoheptadecanoyl-CDPdiacylglycerolsn-glycerol-3-phosphate 3-phosphatidyltransferase | CDP-1,2-dianteisoheptadecanoylglycerol (14-methyl-hexadecanoyl, anteiso-C17) + Glycerol 3-phosphate -> CMP + H+ + Phosphatidylglycerophosphate (14-methyl-hexadecanoyl, anteiso-C17) | cytosol | - | Latilactobacillus_sakei_ELA214064__testmultiplegenomes.RAST.CDS.1586 | -
isotetradecanoyl-CDPdiacylglycerolsn-glycerol-3-phosphate 3-phosphatidyltransferase | CDP-1,2-diisotetradecanoylglycerol (12-methyl-tridecanoyl, iso-C14) + Glycerol 3-phosphate -> CMP + H+ + Phosphatidylglycerophosphate (12-methyltridecanoyl, iso-C14) | cytosol | - | Latilactobacillus_sakei_ELA214064__testmultiplegenomes.RAST.CDS.1586 | -
isopentadecanoyl-CDPdiacylglycerolsn-glycerol-3-phosphate 3-phosphatidyltransferase | CDP-1,2-diisopentadecanoylglycerol (13-methyl-tetradecanoyl, iso-C15) + Glycerol 3-phosphate -> CMP + H+ + Phosphatidylglycerophosphate (13-methyltetradecanoyl, iso-C15) | cytosol | - | Latilactobacillus_sakei_ELA214064__testmultiplegenomes.RAST.CDS.1586 | -
isohexadecanoyl-CDPdiacylglycerolsn-glycerol-3-phosphate 3-phosphatidyltransferase | CDP-1,2-diisohexadecanoylglycerol (14-methyl-pentadecanoyl, iso-C16) + Glycerol 3-phosphate -> CMP + H+ + Phosphatidylglycerophosphate (14-methylpentadecanoyl, iso-C16) | cytosol | - | Latilactobacillus_sakei_ELA214064__testmultiplegenomes.RAST.CDS.1586 | -
isoheptadecanoyl-CDPdiacylglycerolsn-glycerol-3-phosphate 3-phosphatidyltransferase | CDP-1,2-diisoheptadecanoylglycerol (15-methyl-hexadecanoyl, iso-C17) + Glycerol 3-phosphate -> CMP + H+ + Phosphatidylglycerophosphate (15-methyl-hexadecanoyl, iso-C17) | cytosol | - | Latilactobacillus_sakei_ELA214064__testmultiplegenomes.RAST.CDS.1586 | -
hexadecanoyl-ACP[acyl-carrier-protein] transferase | CoA + Palmitoyl-ACP (n-C16:0ACP) <-> acyl carrier protein + Palmitoyl-CoA (n-C16:0CoA) | cytosol | - | Latilactobacillus_sakei_ELA214064__testmultiplegenomes.RAST.CDS.1815 or Latilactobacillus_sakei_ELA214064__testmultiplegenomes.RAST.CDS.613 | -
stearyl-ACP[acyl-carrier-protein] transferase | CoA + Octadecanoyl-ACP (n-C18:0ACP) <-> acyl carrier protein + Stearoyl-CoA (n-C18:0CoA) | cytosol | - | (Latilactobacillus_sakei_ELA214064__testmultiplegenomes.RAST.CDS.613 or Latilactobacillus_sakei_ELA214064__testmultiplegenomes.RAST.CDS.1815) or Latilactobacillus_sakei_ELA214064__testmultiplegenomes.RAST.CDS.1349 | -
tetradecanoyl-ACP[acyl-carrier-protein] transferase | CoA + Myristoyl-ACP (n-C14:0ACP) <-> acyl carrier protein + Tetradecanoyl-CoA (n-C14:0CoA) | cytosol | - | Latilactobacillus_sakei_ELA214064__testmultiplegenomes.RAST.CDS.1815 or Latilactobacillus_sakei_ELA214064__testmultiplegenomes.RAST.CDS.613 | -
Phosphatidylserine syntase (n-C18:0) | CDP-1,2-dioctadecanoylglycerol + L-serine -> CMP + H+ + phosphatidylserine (dioctadecanoyl, n-C18:0) | cytosol | 2.7.8.8 | - | -
Phosphatidylserine decarboxylase (n-C18:0) | H+ + phosphatidylserine (dioctadecanoyl, n-C18:0) -> CO2 + phosphatidylethanolamine (dioctadecanoyl, n-C18:0) | cytosol | 4.1.1.65 | - | -
diacylglycerol kinase (n-C18:1) | 1,2-Diacyl-sn-glycerol (dioctadec-11-enoyl, n-C18:1) + ATP -> ADP + H+ + 1,2-dioctadec-11-enoyl-sn-glycerol 3-phosphate | cytosol | - | Latilactobacillus_sakei_ELA214064__testmultiplegenomes.RAST.CDS.1705 | -
CDP-diacylglycerol synthetase (n-C18:1) | CTP + H+ + 1,2-dioctadec-11-enoyl-sn-glycerol 3-phosphate -> CDP-1,2-dioctadec-11-enoylglycerol + Diphosphate | cytosol | 2.7.7.41 | Latilactobacillus_sakei_ELA214064__testmultiplegenomes.RAST.CDS.359 | -
Glycerophosphodiester Phosphodiesterase (Glycerophosphocholine) | sn-Glycero-3-phosphocholine + H2O -> Choline + Glycerol 3-phosphate + H+ | cytosol | 3.1.4.2, 3.1.4.46 | Latilactobacillus_sakei_ELA214064__testmultiplegenomes.RAST.CDS.1085 or Latilactobacillus_sakei_ELA214064__testmultiplegenomes.RAST.CDS.1267 or Latilactobacillus_sakei_ELA214064__testmultiplegenomes.RAST.CDS.1919 | -
Glycerophosphodiester phosphodiesterase (Glycerophosphoserine) | Glycerophosphoserine + H2O -> Glycerol 3-phosphate + H+ + L-serine | cytosol | 3.1.4.46 | Latilactobacillus_sakei_ELA214064__testmultiplegenomes.RAST.CDS.1085 or Latilactobacillus_sakei_ELA214064__testmultiplegenomes.RAST.CDS.1267 or Latilactobacillus_sakei_ELA214064__testmultiplegenomes.RAST.CDS.1919 | -
anteisoheptadecanoyl-Diacylglycerol kinase | 1,2-Dianteisoheptadecanoyl-sn-glycerol + ATP -> ADP + H+ + 1,2-dianteisoheptadecanoyl-sn-glycerol 3-phosphate (14-methyl-hexadecanoyl, anteiso-C17) | cytosol | - | Latilactobacillus_sakei_ELA214064__testmultiplegenomes.RAST.CDS.1705 | -
anteisoheptadecanoyl-phosphatidate cytidylyltransferase | CTP + H+ + 1,2-dianteisoheptadecanoyl-sn-glycerol 3-phosphate (14-methyl-hexadecanoyl, anteiso-C17) -> CDP-1,2-dianteisoheptadecanoylglycerol (14-methyl-hexadecanoyl, anteiso-C17) + Diphosphate | cytosol | - | Latilactobacillus_sakei_ELA214064__testmultiplegenomes.RAST.CDS.359 | -
anteisopentadecanoyl-Diacylglycerol kinase | 1,2-Dianteisopentadecanoyl-sn-glycerol + ATP -> ADP + H+ + 1,2-dianteisopentadecanoyl-sn-glycerol 3-phosphate (12-methyl-tetradecanoyl, anteiso-C15) | cytosol | - | Latilactobacillus_sakei_ELA214064__testmultiplegenomes.RAST.CDS.1705 | -
anteisopentadecanoyl-phosphatidate cytidylyltransferase | CTP + H+ + 1,2-dianteisopentadecanoyl-sn-glycerol 3-phosphate (12-methyl-tetradecanoyl, anteiso-C15) -> CDP-1,2-dianteisopentadecanoylglycerol (12-methyl-tetradecanoyl, anteiso-C15) + Diphosphate | cytosol | - | Latilactobacillus_sakei_ELA214064__testmultiplegenomes.RAST.CDS.359 | -
isoheptadecanoyl-Diacylglycerol kinase | 1,2-Diisoheptadecanoyl-sn-glycerol + ATP -> ADP + H+ + 1,2-diisoheptadecanoyl-sn-glycerol 3-phosphate (15-methyl-hexadecanoyl, iso-C17) | cytosol | - | Latilactobacillus_sakei_ELA214064__testmultiplegenomes.RAST.CDS.1705 | -
isoheptadecanoyl-phosphatidate cytidylyltransferase | CTP + H+ + 1,2-diisoheptadecanoyl-sn-glycerol 3-phosphate (15-methyl-hexadecanoyl, iso-C17) -> CDP-1,2-diisoheptadecanoylglycerol (15-methyl-hexadecanoyl, iso-C17) + Diphosphate | cytosol | - | Latilactobacillus_sakei_ELA214064__testmultiplegenomes.RAST.CDS.359 | -
isohexadecanoyl-Diacylglycerol kinase | 1,2-Diisohexadecanoyl-sn-glycerol + ATP -> ADP + H+ + 1,2-diisohexadecanoyl-sn-glycerol 3-phosphate (14-methyl-pentadecanoyl, iso-C16) | cytosol | - | Latilactobacillus_sakei_ELA214064__testmultiplegenomes.RAST.CDS.1705 | -
isohexadecanoyl-phosphatidate cytidylyltransferase | CTP + H+ + 1,2-diisohexadecanoyl-sn-glycerol 3-phosphate (14-methyl-pentadecanoyl, iso-C16) -> CDP-1,2-diisohexadecanoylglycerol (14-methyl-pentadecanoyl, iso-C16) + Diphosphate | cytosol | - | Latilactobacillus_sakei_ELA214064__testmultiplegenomes.RAST.CDS.359 | -
isopentadecanoyl-Diacylglycerol kinase | 1,2-Diisopentadecanoyl-sn-glycerol + ATP -> ADP + H+ + 1,2-diisopentadecanoyl-sn-glycerol 3-phosphate (13-methyl-tetradecanoyl, iso-C15) | cytosol | - | Latilactobacillus_sakei_ELA214064__testmultiplegenomes.RAST.CDS.1705 | -
isopentadecanoyl-phosphatidate cytidylyltransferase | CTP + H+ + 1,2-diisopentadecanoyl-sn-glycerol 3-phosphate (13-methyl-tetradecanoyl, iso-C15) -> CDP-1,2-diisopentadecanoylglycerol (13-methyl-tetradecanoyl, iso-C15) + Diphosphate | cytosol | - | Latilactobacillus_sakei_ELA214064__testmultiplegenomes.RAST.CDS.359 | -
isotetradecanoyl-Diacylglycerol kinase | 1,2-Diisotetradecanoyl-sn-glycerol + ATP -> ADP + H+ + 1,2-diisotetradecanoyl-sn-glycerol 3-phosphate (12-methyl-tridecanoyl, iso-C14) | cytosol | - | Latilactobacillus_sakei_ELA214064__testmultiplegenomes.RAST.CDS.1705 | -
isotetradecanoyl-phosphatidate cytidylyltransferase | CTP + H+ + 1,2-diisotetradecanoyl-sn-glycerol 3-phosphate (12-methyl-tridecanoyl, iso-C14) -> CDP-1,2-diisotetradecanoylglycerol (12-methyl-tridecanoyl, iso-C14) + Diphosphate | cytosol | - | Latilactobacillus_sakei_ELA214064__testmultiplegenomes.RAST.CDS.359 | -
Lysophospholipase L1 (2-acylglycerophosphotidate, n-C14:0) | 1-tetradecanoyl-sn-glycerol 3-phosphate + H2O -> Glycerol 3-phosphate + H+ + tetradecanoate (n-C14:0) | cytosol | - | Latilactobacillus_sakei_ELA214064__testmultiplegenomes.RAST.CDS.193 | -
Lysophospholipase L1 (2-acylglycerophosphotidate, n-C16:1) | 1-hexadec-9-enoyl-sn-glycerol 3-phosphate + H2O -> Glycerol 3-phosphate + H+ + Hexadecenoate (n-C16:1) | cytosol | - | Latilactobacillus_sakei_ELA214064__testmultiplegenomes.RAST.CDS.193 | -
Lysophospholipase L1 (2-acylglycerophosphotidate, n-C18:0) | 1-octadecanoyl-sn-glycerol 3-phosphate + H2O -> Glycerol 3-phosphate + H+ + octadecanoate (n-C18:0) | cytosol | - | Latilactobacillus_sakei_ELA214064__testmultiplegenomes.RAST.CDS.193 | -
Lysophospholipase L1 (2-acylglycerophosphotidate, n-C18:1) | 1-octadec-11-enoyl-sn-glycerol 3-phosphate + H2O -> Glycerol 3-phosphate + H+ + octadecenoate (n-C18:1) | cytosol | - | Latilactobacillus_sakei_ELA214064__testmultiplegenomes.RAST.CDS.193 | -
Lysophospholipase L1 (2-acylglycerophosphoethanolamine, n-C12:0) | 1-Acyl-sn-glycero-3-phosphoethanolamine (n-C12:0) + H2O -> laurate + sn-Glycero-3-phosphoethanolamine + H+ | cytosol | - | Latilactobacillus_sakei_ELA214064__testmultiplegenomes.RAST.CDS.193 | -
Glycerophosphodiester phosphodiesterase (Glycerophosphoethanolamine) | sn-Glycero-3-phosphoethanolamine + H2O -> Ethanolamine + Glycerol 3-phosphate + H+ | cytosol | 3.1.4.2, 3.1.4.46 | Latilactobacillus_sakei_ELA214064__testmultiplegenomes.RAST.CDS.1267 or Latilactobacillus_sakei_ELA214064__testmultiplegenomes.RAST.CDS.1085 or Latilactobacillus_sakei_ELA214064__testmultiplegenomes.RAST.CDS.1919 | -
Lysophospholipase L1 (2-acylglycerophosphoethanolamine, n-C14:0) | 1-Acyl-sn-glycero-3-phosphoethanolamine (n-C14:0) + H2O -> sn-Glycero-3-phosphoethanolamine + H+ + tetradecanoate (n-C14:0) | cytosol | - | Latilactobacillus_sakei_ELA214064__testmultiplegenomes.RAST.CDS.193 | -
Lysophospholipase L1 (2-acylglycerophosphoethanolamine, n-C14:1) | 1-Acyl-sn-glycero-3-phosphoethanolamine (n-C14:1) + H2O -> sn-Glycero-3-phosphoethanolamine + H+ + tetradecenoate (n-C14:1) | cytosol | - | Latilactobacillus_sakei_ELA214064__testmultiplegenomes.RAST.CDS.193 | -
Lysophospholipase L1 (2-acylglycerophosphoethanolamine, n-C16:0) | 1-Acyl-sn-glycero-3-phosphoethanolamine (n-C16:0) + H2O -> sn-Glycero-3-phosphoethanolamine + H+ + Hexadecanoate (n-C16:0) | cytosol | - | Latilactobacillus_sakei_ELA214064__testmultiplegenomes.RAST.CDS.193 | -
Lysophospholipase L1 (2-acylglycerophosphoethanolamine, n-C16:1) | 1-Acyl-sn-glycero-3-phosphoethanolamine (n-C16:1) + H2O -> sn-Glycero-3-phosphoethanolamine + H+ + Hexadecenoate (n-C16:1) | cytosol | - | Latilactobacillus_sakei_ELA214064__testmultiplegenomes.RAST.CDS.193 | -
Lysophospholipase L1 (2-acylglycerophosphoglycerol, n-C12:0) | 1-Acyl-sn-glycero-3-phosphoglycerol (n-C12:0) + H2O -> laurate + Glycerophosphoglycerol + H+ | cytosol | - | Latilactobacillus_sakei_ELA214064__testmultiplegenomes.RAST.CDS.193 | -
Glycerophosphodiester phosphodiesterase (Glycerophosphoglycerol) | Glycerophosphoglycerol + H2O -> Glycerol 3-phosphate + Glycerol + H+ | cytosol | 3.1.4.46 | Latilactobacillus_sakei_ELA214064__testmultiplegenomes.RAST.CDS.1267 or Latilactobacillus_sakei_ELA214064__testmultiplegenomes.RAST.CDS.1085 or Latilactobacillus_sakei_ELA214064__testmultiplegenomes.RAST.CDS.1919 | -
Lysophospholipase L1 (2-acylglycerophosphoglycerol, n-C14:0) | 1-Acyl-sn-glycero-3-phosphoglycerol (n-C14:0) + H2O -> Glycerophosphoglycerol + H+ + tetradecanoate (n-C14:0) | cytosol | - | Latilactobacillus_sakei_ELA214064__testmultiplegenomes.RAST.CDS.193 | -
Lysophospholipase L1 (2-acylglycerophosphoglycerol, n-C14:1) | 1-Acyl-sn-glycero-3-phosphoglycerol (n-C14:1) + H2O -> Glycerophosphoglycerol + H+ + tetradecenoate (n-C14:1) | cytosol | - | Latilactobacillus_sakei_ELA214064__testmultiplegenomes.RAST.CDS.193 | -
Lysophospholipase L1 (2-acylglycerophosphoglycerol, n-C16:0) | 1-Acyl-sn-glycero-3-phosphoglycerol (n-C16:0) + H2O -> Glycerophosphoglycerol + H+ + Hexadecanoate (n-C16:0) | cytosol | - | Latilactobacillus_sakei_ELA214064__testmultiplegenomes.RAST.CDS.193 | -
Lysophospholipase L1 (2-acylglycerophosphoglycerol, n-C16:1) | 1-Acyl-sn-glycero-3-phosphoglycerol (n-C16:1) + H2O -> Glycerophosphoglycerol + H+ + Hexadecenoate (n-C16:1) | cytosol | - | Latilactobacillus_sakei_ELA214064__testmultiplegenomes.RAST.CDS.193 | -
Lysophospholipase L1 (2-acylglycerophosphoglycerol, n-C18:0) | 1-Acyl-sn-glycero-3-phosphoglycerol (n-C18:0) + H2O -> Glycerophosphoglycerol + H+ + octadecanoate (n-C18:0) | cytosol | - | Latilactobacillus_sakei_ELA214064__testmultiplegenomes.RAST.CDS.193 | -
Lysophospholipase L1 (2-acylglycerophosphoglycerol, n-C18:1) | 1-Acyl-sn-glycero-3-phosphoglycerol (n-C18:1) + H2O -> Glycerophosphoglycerol + H+ + octadecenoate (n-C18:1) | cytosol | - | Latilactobacillus_sakei_ELA214064__testmultiplegenomes.RAST.CDS.193 | -
Lysophospholipase L2 (2-acylglycerophosphotidate, n-C12:0) | 2-dodecanoyl-sn-glycerol 3-phosphate + H2O -> laurate + Glycerol 3-phosphate + 2 H+ | cytosol | 3.1.1.5 | Latilactobacillus_sakei_ELA214064__testmultiplegenomes.RAST.CDS.193 | -
Lysophospholipase L2 (2-acylglycerophosphotidate, n-C14:0) | 2-tetradecanoyl-sn-glycerol 3-phosphate + H2O -> Glycerol 3-phosphate + 2 H+ + tetradecanoate (n-C14:0) | cytosol | 3.1.1.5 | Latilactobacillus_sakei_ELA214064__testmultiplegenomes.RAST.CDS.193 | -
Lysophospholipase L2 (2-acylglycerophosphotidate, n-C14:1) | 2-tetradec-7-enoyl-sn-glycerol 3-phosphate + H2O -> Glycerol 3-phosphate + 2 H+ + tetradecenoate (n-C14:1) | cytosol | 3.1.1.5 | Latilactobacillus_sakei_ELA214064__testmultiplegenomes.RAST.CDS.193 | -
Lysophospholipase L2 (2-acylglycerophosphotidate, n-C16:0) | 2-hexadecanoyl-sn-glycerol 3-phosphate + H2O -> Glycerol 3-phosphate + 2 H+ + Hexadecanoate (n-C16:0) | cytosol | 3.1.1.5 | Latilactobacillus_sakei_ELA214064__testmultiplegenomes.RAST.CDS.193 | -
Lysophospholipase L2 (2-acylglycerophosphotidate, n-C16:1) | 2-hexadec-9-enoyl-sn-glycerol 3-phosphate + H2O -> Glycerol 3-phosphate + 2 H+ + Hexadecenoate (n-C16:1) | cytosol | - | Latilactobacillus_sakei_ELA214064__testmultiplegenomes.RAST.CDS.193 | -
Lysophospholipase L2 (2-acylglycerophosphotidate, n-C18:0) | 2-octadecanoyl-sn-glycerol 3-phosphate + H2O -> Glycerol 3-phosphate + 2 H+ + octadecanoate (n-C18:0) | cytosol | 3.1.1.5 | Latilactobacillus_sakei_ELA214064__testmultiplegenomes.RAST.CDS.193 | -
Lysophospholipase L2 (2-acylglycerophosphotidate, n-C18:1) | 2-octadec-11-enoyl-sn-glycerol 3-phosphate + H2O -> Glycerol 3-phosphate + 2 H+ + octadecenoate (n-C18:1) | cytosol | - | Latilactobacillus_sakei_ELA214064__testmultiplegenomes.RAST.CDS.193 | -
Lysophospholipase L2 (2-acylglycerophosphoethanolamine, n-C12:0) | 2-Acyl-sn-glycero-3-phosphoethanolamine (n-C12:0) + H2O -> laurate + sn-Glycero-3-phosphoethanolamine + H+ | cytosol | - | Latilactobacillus_sakei_ELA214064__testmultiplegenomes.RAST.CDS.193 | -
Lysophospholipase L2 (2-acylglycerophosphoethanolamine, n-C14:0) | 2-Acyl-sn-glycero-3-phosphoethanolamine (n-C14:0) + H2O -> sn-Glycero-3-phosphoethanolamine + H+ + tetradecanoate (n-C14:0) | cytosol | - | Latilactobacillus_sakei_ELA214064__testmultiplegenomes.RAST.CDS.193 | -
Lysophospholipase L2 (2-acylglycerophosphoethanolamine, n-C14:1) | 2-Acyl-sn-glycero-3-phosphoethanolamine (n-C14:1) + H2O -> sn-Glycero-3-phosphoethanolamine + H+ + tetradecenoate (n-C14:1) | cytosol | - | Latilactobacillus_sakei_ELA214064__testmultiplegenomes.RAST.CDS.193 | -
Lysophospholipase L2 (2-acylglycerophosphoethanolamine, n-C16:0) | 2-Acyl-sn-glycero-3-phosphoethanolamine (n-C16:0) + H2O -> sn-Glycero-3-phosphoethanolamine + H+ + Hexadecanoate (n-C16:0) | cytosol | 3.1.1.5 | Latilactobacillus_sakei_ELA214064__testmultiplegenomes.RAST.CDS.193 | -
Lysophospholipase L2 (2-acylglycerophosphoethanolamine, n-C16:1) | 2-Acyl-sn-glycero-3-phosphoethanolamine (n-C16:1) + H2O -> sn-Glycero-3-phosphoethanolamine + H+ + Hexadecenoate (n-C16:1) | cytosol | - | Latilactobacillus_sakei_ELA214064__testmultiplegenomes.RAST.CDS.193 | -
Lysophospholipase L2 (2-acylglycerophosphoethanolamine, n-C18:0) | 2-Acyl-sn-glycero-3-phosphoethanolamine (n-C18:0) + H2O -> sn-Glycero-3-phosphoethanolamine + H+ + octadecanoate (n-C18:0) | cytosol | 3.1.1.5 | Latilactobacillus_sakei_ELA214064__testmultiplegenomes.RAST.CDS.193 | -
Lysophospholipase L2 (2-acylglycerophosphoethanolamine, n-C18:1) | 2-Acyl-sn-glycero-3-phosphoethanolamine (n-C18:1) + H2O -> sn-Glycero-3-phosphoethanolamine + H+ + octadecenoate (n-C18:1) | cytosol | - | Latilactobacillus_sakei_ELA214064__testmultiplegenomes.RAST.CDS.193 | -
Lysophospholipase L2 (2-acylglycerophosphoglycerol, n-C12:0) | 2-Acyl-sn-glycero-3-phosphoglycerol (n-C12:0) + H2O -> laurate + Glycerophosphoglycerol + H+ | cytosol | - | Latilactobacillus_sakei_ELA214064__testmultiplegenomes.RAST.CDS.193 | -
Lysophospholipase L2 (2-acylglycerophosphoglycerol, n-C14:0) | 2-Acyl-sn-glycero-3-phosphoglycerol (n-C14:0) + H2O -> Glycerophosphoglycerol + H+ + tetradecanoate (n-C14:0) | cytosol | - | Latilactobacillus_sakei_ELA214064__testmultiplegenomes.RAST.CDS.193 | -
Lysophospholipase L2 (2-acylglycerophosphoglycerol, n-C14:1) | 2-Acyl-sn-glycero-3-phosphoglycerol (n-C14:1) + H2O -> Glycerophosphoglycerol + H+ + tetradecenoate (n-C14:1) | cytosol | - | Latilactobacillus_sakei_ELA214064__testmultiplegenomes.RAST.CDS.193 | -
Lysophospholipase L2 (2-acylglycerophosphoglycerol, n-C16:0) | 2-Acyl-sn-glycero-3-phosphoglycerol (n-C16:0) + H2O -> Glycerophosphoglycerol + H+ + Hexadecanoate (n-C16:0) | cytosol | - | Latilactobacillus_sakei_ELA214064__testmultiplegenomes.RAST.CDS.193 | -
Lysophospholipase L2 (2-acylglycerophosphoglycerol, n-C16:1) | 2-Acyl-sn-glycero-3-phosphoglycerol (n-C16:1) + H2O -> Glycerophosphoglycerol + H+ + Hexadecenoate (n-C16:1) | cytosol | - | Latilactobacillus_sakei_ELA214064__testmultiplegenomes.RAST.CDS.193 | -
Lysophospholipase L2 (2-acylglycerophosphoglycerol, n-C18:0) | 2-Acyl-sn-glycero-3-phosphoglycerol (n-C18:0) + H2O -> Glycerophosphoglycerol + H+ + octadecanoate (n-C18:0) | cytosol | - | Latilactobacillus_sakei_ELA214064__testmultiplegenomes.RAST.CDS.193 | -
Lysophospholipase L2 (2-acylglycerophosphoglycerol, n-C18:1) | 2-Acyl-sn-glycero-3-phosphoglycerol (n-C18:1) + H2O -> Glycerophosphoglycerol + H+ + octadecenoate (n-C18:1) | cytosol | - | Latilactobacillus_sakei_ELA214064__testmultiplegenomes.RAST.CDS.193 | -
Malonyl-ACP synthase | Acetoacetyl-ACP + CO2 + CoA -> Acetyl-CoA + H+ + Malonyl-[acyl-carrier protein] | cytosol | - | Latilactobacillus_sakei_ELA214064__testmultiplegenomes.RAST.CDS.1817 | -

Genes: Latilactobacillus_sakei_ELA214064__testmultiplegenomes.RAST.CDS.815, Latilactobacillus_sakei_ELA214064__testmultiplegenomes.RAST.CDS.1705, Latilactobacillus_sakei_ELA214064__testmultiplegenomes.RAST.CDS.359, Latilactobacillus_sakei_ELA214064__testmultiplegenomes.RAST.CDS.1816, Latilactobacillus_sakei_ELA214064__testmultiplegenomes.RAST.CDS.930, Latilactobacillus_sakei_ELA214064__testmultiplegenomes.RAST.CDS.38, Latilactobacillus_sakei_ELA214064__testmultiplegenomes.RAST.CDS.1616, Latilactobacillus_sakei_ELA214064__testmultiplegenomes.RAST.CDS.982, Latilactobacillus_sakei_ELA214064__testmultiplegenomes.RAST.CDS.983, Latilactobacillus_sakei_ELA214064__testmultiplegenomes.RAST.CDS.1085, Latilactobacillus_sakei_ELA214064__testmultiplegenomes.RAST.CDS.1267, Latilactobacillus_sakei_ELA214064__testmultiplegenomes.RAST.CDS.1919, Latilactobacillus_sakei_ELA214064__testmultiplegenomes.RAST.CDS.193, Latilactobacillus_sakei_ELA214064__testmultiplegenomes.RAST.CDS.1817, Latilactobacillus_sakei_ELA214064__testmultiplegenomes.RAST.CDS.1586, Latilactobacillus_sakei_ELA214064__testmultiplegenomes.RAST.CDS.1815, Latilactobacillus_sakei_ELA214064__testmultiplegenomes.RAST.CDS.613, Latilactobacillus_sakei_ELA214064__testmultiplegenomes.RAST.CDS.1349